One subsystem of TobliquusAS611_SEED_model (emilpaulitz/PCM), a genome-scale metabolic model of an organism or community that the file does not name: 14 reactions and 8 genes.
The model file names no subsystems; reactions are grouped by the subsystem or pathway that their identifiers have in BiGG, VMH, KEGG or MetaCyc, so a group may be only a fragment of its pathway.

1. (S)-malate:NAD+ oxidoreductase, EC 1.1.1.299, 1.1.1.37
   NAD + L-Malate ⇌ NADH + Oxaloacetate + H+  (cytosol_0)
   Genes: WOXY01000556.1 or WOXY01000225.1

2. (S)-malate:NAD+ oxidoreductase, EC 1.1.1.299, 1.1.1.37
   NAD + L-Malate ⇌ NADH + Oxaloacetate + H+  (stroma_0)
   Genes: WOXY01000225.1 or WOXY01000556.1

3. (S)-malate:NAD+ oxidoreductase, EC 1.1.1.299, 1.1.1.37
   NAD + L-Malate ⇌ NADH + Oxaloacetate + H+  (mitochondria_0)
   Genes: WOXY01000225.1 or WOXY01000556.1

4. citrate condensing enzyme m0, EC 2.3.3.1, 2.3.3.16, 2.3.3.3
   H2O + Acetyl-CoA + Oxaloacetate → CoA + H+ + Citrate  (mitochondria_0)
   Genes: FNXT01000928.1

5. citrate hydro lyase cis aconitate forming m0, EC 4.2.1.3, 4.2.1.4
   Citrate ⇌ H2O + cis-Aconitate  (mitochondria_0)
   Genes: KAF8055995.1 or KAF6251794.1

6. (S)-malate:NAD+ oxidoreductase, EC 1.1.1.299, 1.1.1.37
   NAD + L-Malate ⇌ NADH + Oxaloacetate + H+  (peroxisome_0)
   Genes: WOXY01000556.1 or WOXY01000225.1

7. citrate condensing enzyme x0, EC 2.3.3.1, 2.3.3.16, 2.3.3.3
   H2O + Acetyl-CoA + Oxaloacetate → CoA + H+ + Citrate  (peroxisome_0)
   Genes: FNXT01000928.1

8. acetyl CoA oxaloacetate C acetyltransferase pro S carboxymethyl forming ADP phosphorylating, EC 2.3.3.8
   ATP + CoA + Citrate → ADP + Phosphate + Acetyl-CoA + Oxaloacetate  (cytosol_0)
   Genes: WOXY01001096.1 or WOXY01000989.1 Closed in the default model.

9. Succinate:CoA ligase (ADP-forming), EC 6.2.1.5
   ATP + CoA + Succinate ⇌ ADP + Phosphate + Succinyl-CoA  (mitochondria_0)
   Genes: WOXY01000906.1

10. S malate hydro lyase fumarate forming m0, EC 4.2.1.2
   L-Malate ⇌ H2O + Fumarate  (mitochondria_0)
   Genes: unknown gene

11. citrate hydro lyase cis aconitate forming, EC 4.2.1.3, 4.2.1.4
   Citrate ⇌ H2O + cis-Aconitate  (cytosol_0)
   Genes: KAF8055995.1 or KAF6251794.1

12. isocitrate hydro lyase cis aconitate forming, EC 4.2.1.3
   D-threo-Isocitric acid ⇌ H2O + cis-Aconitate  (cytosol_0)
   Genes: KAF8055995.1 or KAF6251794.1

13. citrate hydro lyase cis aconitate forming d0, EC 4.2.1.3, 4.2.1.4
   Citrate ⇌ H2O + cis-Aconitate  (stroma_0)
   Genes: KAF8055995.1 or KAF6251794.1

14. isocitrate hydro lyase cis aconitate forming d0, EC 4.2.1.3
   D-threo-Isocitric acid ⇌ H2O + cis-Aconitate  (stroma_0)
   Genes: KAF8055995.1 or KAF6251794.1

Subsystem: Citrate cycle (TCA cycle)